AGORA2 Staphylococcus aureus subsp aureus 21200: Unassigned
Organism: Staphylococcus aureus subsp aureus 21200
5 reactions and 4 genes.

1. Propanoate:CoA ligase (AMP-forming) irreversible (r0318i)
   ATP + H+ + Propionate -> Propinol adenylate + Diphosphate  (cytosol)
   Genes: SA21200_RS06830

2. Propinol Adenylate:Coa Ligase (AMP-Forming) Ec:6.2.1.17 Ec:6.2.1.1 (r0220)
   Propinol adenylate + CoA <-> AMP + H+ + Propanoyl-CoA  (cytosol)
   Genes: SA21200_RS06830
   MetaNetX MNXR5630

3. ATP:(R)-Glycerate 3-Phosphotransferase Ec:2.7.1.31 (r0339)
   ATP + D-glycerate -> 3-Phospho-D-glycerate + ADP + H+  (cytosol)
   Genes: SA21200_RS08290 or SA21200_RS12405
   MetaNetX MNXR2756

4. Isocitrate:NADP+ Oxidoreductase (Decarboxylating) Ec:1.1.1.42 (r0422)
   Isocitrate + NADP+ <-> oxalatosuccinate(3-) + H+ + NADPH  (cytosol)
   Genes: SA21200_RS06640
   KEGG R01899; MetaNetX MNXR105340

5. Oxalosuccinate:NADP+ Oxidoreductase (Decarboxylating) Ec:1.1.1.42 (r0082)
   oxalatosuccinate(3-) + H+ -> 2-Oxoglutarate + CO2  (cytosol)
   Genes: SA21200_RS06640
   KEGG R00268; MetaNetX MNXR105305